Chloroalkane and chloroalkene degradation in Comamonas kerstersii
Subsystem of 225992.5 (emmamglass/ProbioticsAndWomensHealth), a genome-scale metabolic model of Comamonas kerstersii. It holds 8 reactions and 10 genes.
The model file names no subsystems; reactions are grouped by the subsystem or pathway that their identifiers have in BiGG, VMH, KEGG or MetaCyc, so a group may be only a fragment of its pathway.
The model names genes by KEGG entries, such as malk:MalAC0309_0109. These are probably homologs, not this organism's own genes.

- Formaldehyde + H2O + NAD <-> NADH + Formate + 2 H+ in the cytosol. Formaldehyde dehydrogenase (EC 1.2.1.46), encoded by malk:MalAC0309_0109.
- cis-1,3-Dichloropropene + H2O <-> cis-3-Chloro-2-propene-1-ol + H+ + Cl- in the cytosol. cis-1,3-Dichloropropene chlorohydrolase (EC 3.8.1.5), encoded by dia:Dtpsy_1592.
- Dutch liquid + H2O <-> 2-Chloroethanol + H+ + Cl- in the cytosol. 1,2-Dichloroethane halidohydrolase (EC 3.8.1.5), encoded by dia:Dtpsy_1592.
- trans-1,3-Dichloropropene + H2O <-> trans-3-Chloro-2-propene-1-ol + H+ + Cl- in the cytosol. trans-1,3-Dichloropropene chlorohydrolase (EC 3.8.1.5), encoded by dia:Dtpsy_1592.
- NAD + cis-3-Chloro-2-propene-1-ol <-> cis-3-Chloroallyl aldehyde + NADH + H+ in the cytosol. cis-3-Chloro-2-propene-1-ol:NAD+ oxidoreductase (EC 1.1.1.1), encoded by cke:B5M06_01225 or xom:XOO1325 or pact:CA264_20025 or rpe:RPE_2019.
- H2O + cis-3-Chloroallyl aldehyde -> cis-3-Chloroacrylic acid + 3 H+ in the cytosol. rxn06890 (EC 1.2.1.3), encoded by bxe:Bxe_A0172.
- Ethyne + H2O + ATP + H+ + Reducedferredoxin <-> Ethylene + ADP + Phosphate + Oxidizedferredoxin in the cytosol. Reduced Ferredoxin:Acetylene Oxidoreductase (Atp-Hydrolysing) (EC 1.18.6.1), encoded by mka:MK1416 or rcp:RCAP_rcc02236 or tmb:Thimo_3245.
- 2-Chloroethanal + H2O + NAD <-> Chloroacetic acid + NADH + 2 H+ in the cytosol. Chloroacetaldehyde:NAD+ oxidoreductase (EC 1.2.1.-, 1.2.1.3), encoded by bxe:Bxe_A0172.

Genes: malk:MalAC0309_0109, dia:Dtpsy_1592, cke:B5M06_01225, xom:XOO1325, pact:CA264_20025, rpe:RPE_2019, mka:MK1416, rcp:RCAP_rcc02236, tmb:Thimo_3245, bxe:Bxe_A0172